Path2Models BMID000000140688: Nitrogen metabolism
Organism: Thermococcus barophilus (strain DSM 11836 / MP)
15 reactions and 18 genes.
The model assigns no subsystems; reactions are grouped by the KEGG pathway of their KEGG reaction, so a group may be only a fragment of its pathway. Arrows are two-way because the pipeline did not curate directions.

1. L-Glutamate:ammonia ligase (ADP-forming) (MNXR32767_i), EC 6.3.1.2
   H(+) + L-glutamine zwitterion + ADP + phosphate <=> NH4(+) + ATP + L-glutamate  (intracellular)
   Genes: glnA or MetaCyc_GH3I_1714_MONOMER
   KEGG R00253

2. L-Glutamate:NADP+ oxidoreductase (transaminating) (MNXR31609_i), EC 1.4.1.13
   H(+) + 2-oxoglutarate + L-glutamine zwitterion + NADPH <=> NADP(+) + 2 L-glutamate  (intracellular)
   Genes: gltA or TERMP_RS02685 or gltA or TERMP_RS02140 or TERMP_RS06370 or gdhA or asnB or MetaCyc_GH3I_65_MONOMER or MetaCyc_GH3I_555_MONOMER or MetaCyc_GH3I_1556_MONOMER
   KEGG R00114

3. L-glutamate:NAD+ oxidoreductase (transaminating) (MNXR31608_i), EC 1.4.1.14
   H(+) + NADH(2-) + 2-oxoglutarate + L-glutamine zwitterion <=> NAD(+) + 2 L-glutamate  (intracellular)
   Genes: gltA or TERMP_RS02685 or gltA or TERMP_RS02140 or TERMP_RS06370 or gdhA or asnB or MetaCyc_GH3I_65_MONOMER or MetaCyc_GH3I_1556_MONOMER
   KEGG R00093

4. L-glutamate:NAD+ oxidoreductase (deaminating) (MNXR32818_i), EC 1.4.1.2, 1.4.1.3, 1.4.1.4
   H2O + NAD(+) + L-glutamate <=> H(+) + NADH(2-) + NH4(+) + 2-oxoglutarate  (intracellular)
   Genes: gdhA or gltA or TERMP_RS02140 or TERMP_RS02685 or TERMP_RS06370 or gltA
   KEGG R00243

5. L-Glutamate:NADP+ oxidoreductase (deaminating) (MNXR33333_i), EC 1.4.1.13, 1.4.1.2, 1.4.1.3, 1.4.1.4
   H2O + NADP(+) + L-glutamate <=> H(+) + NH4(+) + 2-oxoglutarate + NADPH  (intracellular)
   Genes: gdhA or gltA or TERMP_RS02140 or TERMP_RS02685 or TERMP_RS06370 or gltA or MetaCyc_GH3I_65_MONOMER or MetaCyc_GH3I_555_MONOMER or MetaCyc_GH3I_1556_MONOMER or MetaCyc_GH3I_2212_MONOMER
   KEGG R00248

6. L-glutamate:ferredoxin oxidoreductase (transaminating) (MNXR35431_i), EC 1.4.7.1
   2 H(+) + 2 reduced ferredoxin + 2-oxoglutarate + L-glutamine zwitterion <=> 2 oxidized ferredoxin + 2 L-glutamate  (intracellular)
   Genes: MetaCyc_GH3I_65_MONOMER or MetaCyc_GH3I_1556_MONOMER
   KEGG R00021

7. Ammonia:ferredoxin oxidoreductase (MNXR56716_i), EC 1.7.7.1
   7 H(+) + nitrite + 6 reduced ferredoxin <=> NH4(+) + 6 oxidized ferredoxin + 2 H2O  (intracellular)
   Genes: TERMP_RS01775
   KEGG R00790

8. NIRBD-RXN.c (MNXR55793_i), EC 1.6.6.-, 1.7.1.4
   5 H(+) + 3 NADH(2-) + nitrite <=> NH4(+) + 2 H2O + 3 NAD(+)  (intracellular)
   Genes: TERMP_RS01775
   KEGG R00787

9. ammonia:NAD+ oxidoreductase (MNXR7368_i), EC 1.7.1.10, 1.7.99.1
   2 H(+) + NADH(2-) + hydroxylamine <=> NH4(+) + H2O + NAD(+)  (intracellular)
   Genes: MetaCyc_GH3I_864_MONOMER
   KEGG R00143

10. Nitrite reductase (NAD(P)H) (MNXR55794_i), EC 1.7.1.4
   5 H(+) + nitrite + 3 NADPH <=> NH4(+) + 2 H2O + 3 NADP(+)  (intracellular)
   Genes: TERMP_RS01775 or MetaCyc_GH3I_366_MONOMER
   KEGG R00789

11. Carbon-dioxide:ammonia ligase (ADP-forming,carbamate-phosphorylating) (MNXR6370_i), EC 6.3.4.16
   3 H(+) + carbamoyl phosphate(2-) + 2 ADP + phosphate <=> CO(2) + NH4(+) + H2O + 2 ATP  (intracellular)
   Genes: arcC
   KEGG R00149

12. carbonate hydro-lyase (carbon-dioxide-forming) (MNXR2856_i), EC 1.6.5.4, 4.2.1.1
   H(+) + bicarbonate <=> CO(2) + H2O  (intracellular)
   Genes: MetaCyc_GH3I_703_MONOMER
   KEGG R00132, R10092

13. ammonia:ferricytochrome-c oxidoreductase (MNXR16264_i), EC 1.7.2.2
   6 H(+) + nitrite + 6 ferrocytochrome c <=> NH4(+) + 2 H2O + 6 ferricytochrome c  (intracellular)
   Genes: TERMP_RS01775
   KEGG R05712

14. Formamide amidohydrolase (MNXR2273_i), EC 3.5.1.49
   formamide + H2O <=> NH4(+) + formate  (intracellular)
   Genes: MetaCyc_GH3I_30_MONOMER
   KEGG R00524

15. ATP:carbamate phosphotransferase (MNXR5992_i), EC 2.7.2.2, 6.3.4.16
   ATP + carbamate <=> carbamoyl phosphate(2-) + ADP  (intracellular)
   Genes: arcC
   KEGG R01395